S80_minglc_871_04-11-2021 (andreas-wagner-uzh/community-assembly-2022): Cysteine and methionine metabolism
Organism: an organism or community that the file does not name
14 reactions.
The model file names no subsystems; reactions are grouped by the subsystem or pathway that their identifiers have in BiGG, VMH, KEGG or MetaCyc, so a group may be only a fragment of its pathway.

reaction | equation | compartment | EC | gene rule | PMID
S-Methyl-5-thio-D-ribulose-1-phosphate hydro-lyase | methylthioribulose-1-phosphate -> H2O + 2,3-diketo5-methylthio-1-phosphopentane | cytosol | - | - | -
2,3-diketo-5-methylthiopentyl-1-phosphate enolase | 2,3-diketo5-methylthio-1-phosphopentane -> 2-Hydroxy-3-keto-5-methylthiopentenyl-1-phosphate | cytosol | - | - | -
S-Adenosyl-L-homocysteine hydrolase | H2O + S-Adenosyl-homocysteine -> Homocysteine + adn | cytosol | - | - | -
Acetyl-CoA:L-homoserine O-acetyltransferase | Acetyl-CoA + hom-L -> CoA + O-Acetyl-L-homoserine | cytosol | - | - | -
S-Adenosyl-L-methionine methylthioadenosine-lyase | S-Adenosyl-L-methionine -> 5mta + 1-Aminocyclopropane-1-carboxylate | cytosol | - | - | -
1-aminocyclopropane-1-carboxylate oxygenase (ethylene-forming) | O2 + L-Ascorbate + 1-Aminocyclopropane-1-carboxylate -> 2 H2O + CO2 + H+ + HCN + Dehydroascorbate + Ethylene | cytosol | - | - | -
L-Methionine methanethiol-lyase (deaminating) | H2O + L-Methionine -> NH3 + 2-Oxobutyrate + MTTL | cytosol | - | - | -
L-Cysteine hydrogen-sulfide-lyase (adding sulfite) | Sulfite + L-Cysteine -> H2S + L-Cysteate | cytosol | - | - | -
L-Cysteine L-homocysteine-lyase (deaminating) | H2O + L-Cysteine <-> NH3 + Pyruvate + H2S | cytosol | - | - | -
O-phospho-L-serine:hydrogen-sulfide | H2S + pser-L -> Phosphate + L-Cysteine | cytosol | - | - | -
NADH:L-cystine oxidoreductase | NAD + 2 L-Cysteine <-> NADH + H+ + L-Cystine | cytosol | - | - | -
L-Cysteine:2-oxoglutarate aminotransferase | 2-Oxoglutarate + L-Cysteine <-> 2-Aminoglutaric acid + mercppyr | cytosol | - | - | -
3-Sulfino-L-alanine:2-oxoglutarate aminotransferase | 2-Oxoglutarate + 3sala -> L-Glutamate + 3-Sulfinopyruvate | cytosol | - | - | -
2-keto-4-methylthiobutyrate transamination | L-Glutamate + 4-methylthio 2-oxobutyrate -> 2-Oxoglutarate + L-Methionine | cytosol | - | - | -